Cardiolipin Biosynthesis CL(a-13:0/i-14:0/i-24:0/i-17:0) (SMP0046215, PW047121)

Organism: Homo sapiens
Category: Disease

Description:
Cardiolipin (CL) is an important component of the inner mitochondrial membrane where it constitutes about 20% of the total lipid composition. It is essential for the optimal function of numerous enzymes that are involved in mitochondrial energy metabolism. (Wikipedia) Cardiolipin biosynthesis occurs mainly in the mitochondria, but there also exists an alternative synthesis route for CDP-diacylglycerol that takes place in the endoplasmic reticulum. This second route may supplement this pathway. All membrane-localized enzymes are coloured dark green in the image. First, dihydroxyacetone phosphate (or glycerone phosphate) from glycolysis is used by the cytosolic enzyme glycerol-3-phosphate dehydrogenase [NAD(+)] to synthesize sn-glycerol 3-phosphate. Second, the mitochondrial outer membrane enzyme glycerol-3-phosphate acyltransferase esterifies an acyl-group to the sn-1 position of sn-glycerol 3-phosphate to form 1-acyl-sn-glycerol 3-phosphate (lysophosphatidic acid or LPA). Third, the enzyme 1-acyl-sn-glycerol-3-phosphate acyltransferase converts LPA into phosphatidic acid (PA or 1,2-diacyl-sn-glycerol 3-phosphate) by esterifying an acyl-group to the sn-2 position of the glycerol backbone. PA is then transferred to the inner mitochondrial membrane to continue cardiolipin synthesis. Fourth, magnesium-dependent phosphatidate cytidylyltransferase catalyzes the conversion of PA into CDP-diacylglycerol. Fifth, CDP-diacylglycerol--glycerol-3-phosphate 3-phosphatidyltransferase synthesizes phosphatidylglycerophosphate (PGP). Sixth, phosphatidylglycerophosphatase and protein-tyrosine phosphatase dephosphorylates PGP to form phosphatidylglycerol (PG). Last, cardiolipin synthase catalyzes the synthesis of cardiolipin by transferring a phosphatidyl group from a second CDP-diacylglycerol to PG. It requires a divalent metal cation cofactor. Newly synthesized cardiolipins undergo remodeling, a process carried out by the enzyme tafazzin. A mutated tafazzin gene disrupts this post-synthetic remodeling and causes Barth syndrome (BTHS), an X-linked human disease (PMID: 16973164). BTHS patients seem to lack acyl specificity and consequently, many potential cardiolipin species can exist (PMID: 16226238).

Reactions and transport:
1. NADH + Dihydroxyacetone phosphate + Hydrogen Ion => NAD + Glycerol 3-phosphate; enzyme: Glycerol-3-phosphate dehydrogenase [NAD(+)], cytoplasmic (GPD1)
2. Anteisotridecanoyl-CoA + Glycerol 3-phosphate => Coenzyme A + LPA(a-13:0/0:0); enzyme: Glycerol-3-phosphate acyltransferase 1, mitochondrial (GPAM)
3. LPA(a-13:0/0:0) + Isotetradecanoyl-CoA => Coenzyme A + PA(a-13:0/i-14:0); enzyme: 1-acyl-sn-glycerol-3-phosphate acyltransferase epsilon (AGPAT5)
4. Cytidine triphosphate + PA(a-13:0/i-14:0) => CDP-DG(a-13:0/i-14:0) + Pyrophosphate; enzyme: Phosphatidate cytidylyltransferase 2 (CDS2); EC 2.7.7.41
5. CDP-DG(a-13:0/i-14:0) + Glycerol 3-phosphate => Cytidine monophosphate + PGP(a-13:0/i-14:0); enzyme: CDP-diacylglycerol--glycerol-3-phosphate 3-phosphatidyltransferase, mitochondrial (PGS1); EC 2.7.8.5
6. Water + PGP(a-13:0/i-14:0) => PG(a-13:0/i-14:0) + Phosphate; enzyme: Phosphatidylglycerophosphatase and protein-tyrosine phosphatase 1 (PTPMT1)
7. CDP-DG(i-24:0/i-17:0) + PG(a-13:0/i-14:0) => Cytidine monophosphate + CL(a-13:0/i-14:0/i-24:0/i-17:0); enzyme: Cardiolipin synthase (CRLS1)

Linked pathways:
Glycolysis via Dihydroxyacetone phosphate

Proteins:
Phosphatidate cytidylyltransferase 2 (CDS2, O95674); Cardiolipin synthase (CRLS1, Q9UJA2); CDP-diacylglycerol--glycerol-3-phosphate 3-phosphatidyltransferase, mitochondrial (PGS1, Q32NB8); Glycerol-3-phosphate acyltransferase 1, mitochondrial (GPAM, Q9HCL2); Glycerol-3-phosphate dehydrogenase [NAD(+)], cytoplasmic (GPD1, P21695); Phosphatidylglycerophosphatase and protein-tyrosine phosphatase 1 (PTPMT1, Q8WUK0); 1-acyl-sn-glycerol-3-phosphate acyltransferase epsilon (AGPAT5, Q9NUQ2)

Metabolites:
Anteisotridecanoyl-CoA; CDP-DG(a-13:0/i-14:0); CDP-DG(i-24:0/i-17:0); CL(a-13:0/i-14:0/i-24:0/i-17:0); Coenzyme A; Cytidine monophosphate; Cytidine triphosphate; Dihydroxyacetone phosphate; Glycerol 3-phosphate; Hydrogen Ion; Isotetradecanoyl-CoA; LPA(a-13:0/0:0); NAD; NADH; PA(a-13:0/i-14:0); PG(a-13:0/i-14:0); PGP(a-13:0/i-14:0); Phosphate; Pyrophosphate; Water

References:
PMID 16678169, PMID 21173190, PMID 22409430, PMID 18238778, PMID 16460752, PMID 24549054, PMID 7772607, PMID 14702039, PMID 17974005